One subsystem of EMBL GEMs Clostridium aceticum DSM 1496, a genome-scale metabolic model of Clostridium aceticum DSM 1496: 3 reactions and 3 genes.
The model file names no subsystems; reactions are grouped by the subsystem or pathway that their identifiers have in BiGG, VMH, KEGG or MetaCyc, so a group may be only a fragment of its pathway.

1. ACP1 FMN, EC 3.1.3.2
   FMN + H2O => Phosphate + Riboflavin  (cytosol)
   Genes: WP_044822873.1

2. GTP cyclohydrolase II
   GTP + 3 H2O => Formate + 2 H+ + Diphosphate + 2 5 Diamino 6 hydroxy 4 5 phosphoribosylamino pyrimidine  (cytosol)
   Genes: WP_044824367.1

3. Diaminohydroxyphosphoribosylaminopyrimidine deaminase
   H+ + H2O + 2 5 Diamino 6 hydroxy 4 5 phosphoribosylamino pyrimidine => 5-Amino-6-(5'-phosphoribosylamino)uracil + Ammonium  (cytosol)
   Genes: WP_044824369.1

Subsystem: Riboflavin metabolism